Folate metabolism in Stenotrophomonas rhizophila PCA13
Subsystem of AGORA 1.03 Stenotrophomonas rhizophila PCA13, a genome-scale metabolic model of Stenotrophomonas rhizophila PCA13. It holds 25 reactions and 19 genes.

reaction | equation | compartment | EC | gene rule | PMID
4-amino-4-deoxychorismate synthase | chorismate + L-glutamine => 4-amino-4-deoxychorismate + L-glutamate(1-) | cytosol | 2.6.1.85 | g.245260.CDS.195 or g.245260.CDS.195 or g.245260.CDS.3453 | -
4-aminobenzoate synthase | 4-amino-4-deoxychorismate => 4-Aminobenzoate + H+ + pyruvate | cytosol | 4.1.3.38 | g.245260.CDS.2847 | -
dihydropteroate synthase | 2-Amino-4-hydroxy-6-hydroxymethyl-7,8-dihydropteridine + 4-Aminobenzoate => Dihydropteroate + H2O | cytosol | - | g.245260.CDS.2216 | -
dihydrofolate synthase | ATP + Dihydropteroate + L-glutamate(1-) => ADP + 7,8-Dihydrofolate + H+ + phosphate | cytosol | 6.3.2.12, 6.3.2.17 | g.245260.CDS.3729 and g.245260.CDS.3729 | -
dihydrofolate reductase | 7,8-Dihydrofolate + NADP+ <=> Folate + NADPH | cytosol | - | g.245260.CDS.519 or g.245260.CDS.3408 | -
Dihydrofolate Reductase | 7,8-Dihydrofolate + H+ + NADPH <=> NADP+ + 5,6,7,8-Tetrahydrofolate | cytosol | 1.5.1.3 | g.245260.CDS.519 or g.245260.CDS.3408 | -
TetrahydrofolateL-glutamate gamma-ligase (ADP-forming) | ATP + L-glutamate(1-) + 5,6,7,8-Tetrahydrofolate => ADP + H+ + phosphate + Tetrahydrofolyl-[Glu](2) | cytosol | 6.3.2.17 | g.245260.CDS.3729 and g.245260.CDS.3729 | -
Glutamate formiminotransferase (EC 2.1.2.5) @ Glutamate formyltransferase | 5-Formiminotetrahydrofolate + L-glutamate(1-) <=> N-Formimidoyl-L-glutamate + H+ + 5,6,7,8-Tetrahydrofolate | cytosol | - | g.245260.CDS.668 | -
Glycine Cleavage System | Glycine + NAD+ + 5,6,7,8-Tetrahydrofolate => CO2 + 5,10-Methylenetetrahydrofolate + NADH + Ammonium | cytosol | 1.4.4.2, 1.8.1.4, 2.1.2.10 | g.245260.CDS.2751 | -
methylenetetrahydrofolate reductase NADPH2 | 5-Methyltetrahydrofolate + NADP+ <=> 2 H+ + 5,10-Methylenetetrahydrofolate + NADPH | cytosol | - | g.245260.CDS.3977 | -
Methylenetetrahydrofolate Dehydrogenase (NADP) | 5,10-Methylenetetrahydrofolate + NADP+ <=> 5,10-Methenyltetrahydrofolate + NADPH | cytosol | 1.5.1.5 | g.245260.CDS.2819 and g.245260.CDS.2819 | -
aminomethyltransferase | 5-formyltetrahydrofolate(2-) + H+ <=> H2O + 5,10-Methenyltetrahydrofolate | cytosol | - | g.245260.CDS.2751 | -
Methenyltetrahydrofolate Cyclohydrolase | H2O + 5,10-Methenyltetrahydrofolate <=> 10-Formyltetrahydrofolate + H+ | cytosol | 1.5.1.15, 3.5.4.9 | g.245260.CDS.2819 and g.245260.CDS.2819 | -
Folylpolyglutamate Synthetase (10Fthf) | 10-Formyltetrahydrofolate + ATP + 4 L-glutamate(1-) => 10-formyltetrahydrofolate-[Glu](5) + ADP + 3 H2O + H+ + phosphate | cytosol | - | g.245260.CDS.3729 and g.245260.CDS.3729 | -
formyltetrahydrofolate deformylase | 10-Formyltetrahydrofolate + H2O => Formate + H+ + 5,6,7,8-Tetrahydrofolate | cytosol | 3.5.1.10 | g.245260.CDS.3530 | -
5-Methyltetrahydrofolate:NAD+ Oxidoreductase / Ec:1.5.1.20 | 5-Methyltetrahydrofolate + NAD+ <=> 2 H+ + 5,10-Methylenetetrahydrofolate + NADH | cytosol | - | g.245260.CDS.3977 | -
dihydropteroate synthase | 2-Amino-4-hydroxy-6-hydroxymethyl-7,8-dihydropteridine diphosphate + 4-Aminobenzoate => Dihydropteroate + Diphosphate | cytosol | 2.5.1.15 | g.245260.CDS.2216 | -
alkaline phosphatase (Dihydroneopterin) | 7,8-dihydroneopterin 3-triphosphate(4-) + 3 H2O => Dihydroneopterin + 2 H+ + 3 phosphate | cytosol | 3.1.3.1 | g.245260.CDS.2006 or g.245260.CDS.1198 | -
dihydroneopterin aldolase | Dihydroneopterin => 2-Amino-4-hydroxy-6-hydroxymethyl-7,8-dihydropteridine + glycolaldehyde | cytosol | - | g.245260.CDS.3384 | -
2-amino-4-hydroxy-6-hydroxymethyldihydropteridine diphosphokinase | 2-Amino-4-hydroxy-6-hydroxymethyl-7,8-dihydropteridine + ATP => 2-Amino-4-hydroxy-6-hydroxymethyl-7,8-dihydropteridine diphosphate + AMP + H+ | cytosol | - | g.245260.CDS.2095 or g.245260.CDS.608 | -
5-Formethyltetrahydrofolate Cyclo-Ligase | 5-formyltetrahydrofolate(2-) + ATP => ADP + 5,10-Methenyltetrahydrofolate + phosphate | cytosol | 6.3.3.2 | g.245260.CDS.526 | -
GTP 7, 8-8, 9-Dihydrolase | GTP + H2O => Formamidopyrimidine nucleoside triphosphate | cytosol | 3.5.4.16 | g.245260.CDS.4022 | -
Formamidopyrimidine Nucleoside Triphosphate 7, 8-8, 9-Dihydrolase | Formamidopyrimidine nucleoside triphosphate + H2O => 2,5-Diaminopyrimidine nucleoside triphosphate + Formate + H+ | cytosol | 3.5.4.16 | g.245260.CDS.4022 | -
GTP 7, 8-8, 9-Dihydrolase | 2,5-Diaminopyrimidine nucleoside triphosphate => 2,5-Diamino-6-(5-triphosphoryl-3,4-trihydroxy-2-oxopentyl)- amino-4-oxopyrimidine | cytosol | 3.5.4.16 | g.245260.CDS.4022 | -
2-Amino-4-Hydroxy-6- (Erythro-1, 2, 3-Trihydroxypropyl) Dihydropteridine Triphosphate 7, 8-8, 9-Dihydrolase | 7,8-dihydroneopterin 3-triphosphate(4-) + H2O => 2,5-Diamino-6-(5-triphosphoryl-3,4-trihydroxy-2-oxopentyl)- amino-4-oxopyrimidine | cytosol | 3.5.4.16 | g.245260.CDS.4022 | -